Organism: Salmonella enterica subsp. enterica serovar Newport str. SL254
Category: Metabolite Pathway / Metabolic
Propagated by homology from SMP0001903

Description
The pathway can start in various spots. First step in this case starts with NADH interacting with a menaquinone oxidoreductase resulting in the release of a NADH and a hydrogen Ion, at the same time in the inner membrane a menaquinone interacts with 2 electrons and 2 hydrogen ions thus releasing a menaquinol. This allows for 4 hydrogen ions to be transferred from the cytosol to the periplasmic space. The menaquinol then interacts with a trimethylamine N-oxide reductase resulting in the release of 2 hydrogen ion and 2 electrons. At the same time trimethylamine N-oxide and 3 hydrogen ions interact with the enzyme trimethylamine N-oxide reductase resulting in the release of a trimethylamine and a water molecule, this reaction happening in the periplasmic space. The second set of reactions starts with a hydrogen interacting with a menaquinone oxidoreductase resulting in the release of two electrons being released into the inner membrane which then react with with 2 hydrogen ion and a menaquinone to produce a menaquinol. This menaquinol then reacts with a trimethylamine N-oxide reductase following the same steps as mentioned before. The third set of reactions starts with with formate interacting with a formate dehydrogenase-O resulting in a release of carbon dioxide and a hydrogen ion, this releases 2 electrons that interact with a menaquinone and two hydrogen ions. This releases a menaquinol which then reacts with a trimethylamine N-oxide reductase following the same steps as mentioned before

Pathway: N-Oxide Electron Transfer (SMP0462637)